One subsystem of iCTH665 (maranasgroup/iCTH669), a genome-scale metabolic model of an organism or community that the file does not name: 8 reactions and 11 genes.
The model file names no subsystems; reactions are grouped by the subsystem or pathway that their identifiers have in BiGG, VMH, KEGG or MetaCyc, so a group may be only a fragment of its pathway.

reaction | equation | compartment | EC | gene rule | PMID
Aspartate kinase | L Aspartate c + ATP_c => 4 Phospho L aspartate c + ADP_c | cytosol | 2.7.2.4 | GenBank_aspartate_kinase_Clo1313_0873 | -
Aspartate-semialdehyde dehydrogenase | L Aspartate4 semialdehyde c + NADP_c + Phosphate_c <=> 4 Phospho L aspartate c + H plus c + NADPH_c | cytosol | 1.2.1.11 | GenBank_aspartate__semialdehyde_dehydrogenase_Clo1313_1255 | -
Diaminopimelate decarboxylase | meso 2 6 Diaminopimelate c + H plus c => CO2_c + L Lysine c | cytosol | 4.1.1.20 | GenBank_diaminopimelate_decarboxylase_Clo1313_1540 | -
Lysine decarboxylase | H plus c + L Lysine c => Cadaverine_c + CO2_c | cytosol | 4.1.1.18 | GenBank_Orn/Lys/Arg_decarboxylase_major_region_Clo1313_2592 or GenBank_Orn/Lys/Arg_decarboxylase_major_region_Clo1313_2766 | -
Diaminopimelate epimerase | LL 2 6 Diaminopimelate c <=> meso 2 6 Diaminopimelate c | cytosol | 5.1.1.7 | GenBank_diaminopimelate_epimerase_Clo1313_0651 | -
Succinyldiaminopimelate transaminase | 2 Oxoglutarate c + N Succinyl L 2 6 diaminopimelate c <=> L Glutamate c + N Succinyl L 2 amino 6 oxopimelate c | cytosol | 2.6.1.17 | GenBank_acetylornithine_and_succinylornithine_aminotransferase_Clo1313_2558 | -
Homoserine kinase | ATP_c + L Homoserine c => ADP_c + H plus c + O Phospho L homoserine c | cytosol | 2.7.1.39 | GenBank_proposed_homoserine_kinase_Clo1313_0966 or GenBank_phosphoglycerate_mutase,_2,3__bisphosphoglycerate__independent_Clo1313_2092 or GenBank_metalloenzyme_domain_protein_Clo1313_2745 | -
Threonine synthase | H2O_c + O Phospho L homoserine c => Phosphate_c + L Threonine c | cytosol | 4.2.3.1 | GenBank_threonine_synthase_Clo1313_0867 | -

Genes: GenBank_diaminopimelate_decarboxylase_Clo1313_1540, GenBank_Orn/Lys/Arg_decarboxylase_major_region_Clo1313_2592, GenBank_Orn/Lys/Arg_decarboxylase_major_region_Clo1313_2766, GenBank_aspartate_kinase_Clo1313_0873, GenBank_threonine_synthase_Clo1313_0867, GenBank_aspartate__semialdehyde_dehydrogenase_Clo1313_1255, GenBank_diaminopimelate_epimerase_Clo1313_0651, GenBank_acetylornithine_and_succinylornithine_aminotransferase_Clo1313_2558, GenBank_proposed_homoserine_kinase_Clo1313_0966, GenBank_phosphoglycerate_mutase,_2,3__bisphosphoglycerate__independent_Clo1313_2092, GenBank_metalloenzyme_domain_protein_Clo1313_2745

Subsystem: Threonine and Lysine Metabolism